Metabolic pathways - Pantoea sp. SO10 (part 9 of 10)
KEGG pathway pans01100
Organism: Pantoea sp. SO10 (Prokaryotes > Bacteria > Enterobacteria > Pantoea)
Genes are placed on KEGG's reference pathway by orthology. The organism may not use every step.

## Further reactions
* 3-Hydroxypimeloyl-CoA <=> 3-Oxopimeloyl-CoA. 3-Hydroxypimeloyl-CoA + NAD+ <=> 3-Oxopimeloyl-CoA + NADH + H+ (R05305, EC 1.1.1.35). Catalysed by 3-hydroxyacyl-CoA dehydrogenase / enoyl-CoA hydratase / 3-hydroxybutyryl-CoA epimerase: fadJ; 3-hydroxyacyl-CoA dehydrogenase / enoyl-CoA hydratase / 3-hydroxybutyryl-CoA epimerase / enoyl-CoA isomerase: fadB.
* 3-Oxopimeloyl-CoA <=> Glutaryl-CoA. 3-Oxopimeloyl-CoA + CoA <=> Glutaryl-CoA + Acetyl-CoA (R05586, EC 2.3.1.16). Catalysed by acetyl-CoA acyltransferase: fadA, fadI.
* Biotin <=> Biotinyl-5'-AMP. ATP + Biotin <=> Diphosphate + Biotinyl-5'-AMP (R01074, EC 6.3.4.15). Catalysed by BirA family transcriptional regulator, biotin operon repressor / biotin---[acetyl-CoA-carboxylase] ligase: birA (FCN45_01065).
* Biotinyl-5'-AMP <=> Holo-[carboxylase]. Biotinyl-5'-AMP + Apo-[carboxylase] <=> AMP + Holo-[carboxylase] (R05145, EC 6.3.4.15). Catalysed by BirA family transcriptional regulator, biotin operon repressor / biotin---[acetyl-CoA-carboxylase] ligase: birA.
* (S)-Allantoin <=> (R)(-)-Allantoin (R03925, EC 5.1.99.3). Catalysed by allantoin racemase: hpxA (FCN45_04050).
* Allantoate <=> (S)-Ureidoglycine. Allantoate + H2O <=> (S)-Ureidoglycine + Ammonia + CO2 (R02423, EC 3.5.3.9). Catalysed by allantoate deiminase: hpxK (FCN45_04110).
* Urea <=> Urea-1-carboxylate. ATP + Urea + HCO3- <=> ADP + Orthophosphate + Urea-1-carboxylate (R00774, EC 6.3.4.6). Catalysed by urea/guanidine carboxylase: uca (FCN45_00510), uca (FCN45_03065).
* Urea-1-carboxylate <=> CO2. Urea-1-carboxylate + H2O <=> 2 CO2 + 2 Ammonia (R00005, EC 3.5.1.54). Catalysed by allophanate hydrolase: atzF (FCN45_03070).
* HCO3- <=> CO2. HCO3- + H+ <=> CO2 + H2O (R10092, EC 4.2.1.1). Catalysed by carbonic anhydrase: FCN45_06560; carbonic anhydrase: FCN45_17420.
* (S)-Ureidoglycine <=> Glycine. (S)-Ureidoglycine + Glyoxylate <=> Glycine + Oxalureate (R10908, EC 2.6.1.112). Catalysed by (S)-ureidoglycine---glyoxylate transaminase: FCN45_04105.
* Maltose <=> D-Glucose. Maltose + H2O <=> 2 D-Glucose (R00028, EC 3.2.1.20). Catalysed by alpha-glucosidase: FCN45_09350.
* Maltose <=> D-Glucose. Amylose + n D-Glucose <=> n Maltose (R05196, EC 2.4.1.25). Catalysed by 4-alpha-glucanotransferase: malQ.
* S-Adenosyl-L-homocysteine <=> S-Inosyl-L-homocysteine. S-Adenosyl-L-homocysteine + H2O <=> S-Inosyl-L-homocysteine + Ammonia (R00193, EC 3.5.4.28). Catalysed by 5-methylthioadenosine/S-adenosylhomocysteine deaminase: FCN45_22860.
* Tetrahydrobiopterin <=> 7,8-Dihydrobiopterin. Tetrahydrobiopterin + NADP+ <=> 7,8-Dihydrobiopterin + NADPH + H+ (R11765, EC 1.5.1.3). Catalysed by dihydrofolate reductase: folA.
* O-Acetyl-L-serine <=> S-Sulfo-L-cysteine. O-Acetyl-L-serine + Thiosulfate <=> S-Sulfo-L-cysteine + Acetate (R03132, EC 2.5.1.144). Catalysed by S-sulfo-L-cysteine synthase (O-acetyl-L-serine-dependent): cysM (FCN45_13795).
* Naringenin <=> Naringenin 7-O-beta-D-glucoside. Naringenin 7-O-beta-D-glucoside + H2O <=> Naringenin + beta-D-Glucose (R13081, EC 3.2.1.21). Catalysed by beta-glucosidase: bglX.
* L-2,4-Diaminobutanoate <=> 1,3-Diaminopropane. L-2,4-Diaminobutanoate <=> 1,3-Diaminopropane + CO2 (R07650, EC 4.1.1.86). Catalysed by L-2,4-diaminobutyrate decarboxylase: FCN45_19615.
* (S)-4-Hydroxymandelonitrile <=> Dhurrin. Dhurrin + H2O <=> (S)-4-Hydroxymandelonitrile + beta-D-Glucose (R10035, EC 3.2.1.21). Catalysed by beta-glucosidase: bglX.
* Reduced FMN <=> FMN. Reduced FMN + NADP+ <=> FMN + NADPH + H+ (R05706, EC 1.5.1.38, 1.5.1.39). Catalysed by FMN reductase: ssuE; FMN reductase [NAD(P)H]: FCN45_09600.
* Reduced FMN <=> Prenylated FMNH2. Dimethylallyl phosphate + Reduced FMN <=> Prenylated FMNH2 + Orthophosphate (R11225, EC 2.5.1.129). Catalysed by flavin prenyltransferase: FCN45_13340.
* L-Ribulose 5-phosphate <=> L-Ribulose. ATP + L-Ribulose <=> ADP + L-Ribulose 5-phosphate (R02439, EC 2.7.1.16). Catalysed by L-ribulokinase: FCN45_08960.
* Formaldehyde <=> Formate. Formaldehyde + NAD+ + H2O <=> Formate + NADH + H+ (R00604, EC 1.2.1.46). Catalysed by glutathione-independent formaldehyde dehydrogenase: FCN45_08240.
* S-(Hydroxymethyl)glutathione <=> S-Formylglutathione. S-(Hydroxymethyl)glutathione + NAD+ <=> S-Formylglutathione + NADH + H+ (R06983, EC 1.1.1.284). Catalysed by S-(hydroxymethyl)glutathione dehydrogenase / alcohol dehydrogenase: FCN45_12880.
* S-Formylglutathione <=> Formate. S-Formylglutathione + H2O <=> Formate + Glutathione (R00527, EC 3.1.2.12). Catalysed by S-formylglutathione hydrolase: fghA (FCN45_12885).
* D-Galactaro-1,4-lactone <=> 5-Dehydro-4-deoxy-D-glucarate (R10847, EC 5.5.1.27). Catalysed by D-galactarolactone cycloisomerase: FCN45_23420.
* Molybdoenzyme molybdenum cofactor <=> Guanylyl molybdenum cofactor. Molybdoenzyme molybdenum cofactor + GTP <=> Guanylyl molybdenum cofactor + Diphosphate (R11581, EC 2.7.7.77). Catalysed by molybdenum cofactor guanylyltransferase: mobA (FCN45_19345).
* Molybdoenzyme molybdenum cofactor <=> Cytidylyl molybdenum cofactor. Molybdoenzyme molybdenum cofactor + CTP <=> Cytidylyl molybdenum cofactor + Diphosphate (R11582, EC 2.7.7.76). Catalysed by molybdenum cofactor cytidylyltransferase: FCN45_22750.
* Ureidoacrylate <=> Aminoacrylate. Ureidoacrylate + H2O <=> Aminoacrylate + Carbamate (R09980, EC 3.5.1.110). Catalysed by ureidoacrylate peracid hydrolase: rutB, FCN45_22855.
* 5-Oxoproline <=> L-Glutamate. ATP + 5-Oxoproline + 2 H2O <=> ADP + Orthophosphate + L-Glutamate (R00251, EC 3.5.2.9). Catalysed by 5-oxoprolinase (ATP-hydrolysing) subunit A: FCN45_02100, pxpA (FCN45_05805); 5-oxoprolinase (ATP-hydrolysing) subunit B: pxpB (FCN45_05795); 5-oxoprolinase (ATP-hydrolysing) subunit C: FCN45_02105, FCN45_05800.
* Propanoate <=> Propanoyl-CoA. ATP + Propanoate + CoA <=> AMP + Diphosphate + Propanoyl-CoA (R00925, EC 6.2.1.1). Catalysed by acetyl-CoA synthetase: acs.
* Propanoate <=> Propanoyl phosphate. ATP + Propanoate <=> ADP + Propanoyl phosphate (R01353, EC 2.7.2.1). Catalysed by acetate kinase: FCN45_13270.
* D-Tagatose 6-phosphate <=> D-Tagatose 1,6-bisphosphate. D-Tagatose 6-phosphate + ATP <=> D-Tagatose 1,6-bisphosphate + ADP (R03236, EC 2.7.1.11). Catalysed by 6-phosphofructokinase 1: FCN45_09200, pfkA.
* D-Tagatose 6-phosphate <=> D-Tagatose 1,6-bisphosphate. CTP + D-Tagatose 6-phosphate <=> CDP + D-Tagatose 1,6-bisphosphate (R03237, EC 2.7.1.11). Catalysed by 6-phosphofructokinase 1: FCN45_09200, pfkA.
* D-Tagatose 6-phosphate <=> D-Tagatose 1,6-bisphosphate. UTP + D-Tagatose 6-phosphate <=> UDP + D-Tagatose 1,6-bisphosphate (R03238, EC 2.7.1.11). Catalysed by 6-phosphofructokinase 1: FCN45_09200, pfkA.
* D-Tagatose 6-phosphate <=> D-Tagatose 1,6-bisphosphate. ITP + D-Tagatose 6-phosphate <=> IDP + D-Tagatose 1,6-bisphosphate (R03239, EC 2.7.1.11). Catalysed by 6-phosphofructokinase 1: FCN45_09200, pfkA.
* myo-Inositol 4-phosphate <=> myo-Inositol. myo-Inositol 4-phosphate + H2O <=> myo-Inositol + Orthophosphate (R01186, EC 3.1.3.25). Catalysed by myo-inositol-1(or 4)-monophosphatase: FCN45_04625, suhB, FCN45_21930.
* Putrescine <=> N-Acetylputrescine. Acetyl-CoA + Putrescine <=> CoA + N-Acetylputrescine (R01154, EC 2.3.1.57). Catalysed by diamine N-acetyltransferase: speG (FCN45_14555).
* 3,4-Dihydroxymandelaldehyde <=> 3,4-Dihydroxyphenylethyleneglycol. 3,4-Dihydroxyphenylethyleneglycol + NAD+ <=> 3,4-Dihydroxymandelaldehyde + NADH + H+ (R04880, EC 1.1.1.1). Catalysed by S-(hydroxymethyl)glutathione dehydrogenase / alcohol dehydrogenase: FCN45_12880; acetaldehyde dehydrogenase / alcohol dehydrogenase: adhE; alcohol dehydrogenase, propanol-preferring: adhP.
* Creatinine <=> Creatine. Creatinine + H2O <=> Creatine (R01884, EC 3.5.2.10). Catalysed by creatinine amidohydrolase: FCN45_19675, FCN45_22820.
* Creatinine <=> N-Methylhydantoin. Creatinine + H2O <=> N-Methylhydantoin + Ammonia (R02922, EC 3.5.4.21). Catalysed by cytosine/creatinine deaminase: codA, FCN45_19665.
* N-Methylhydantoin <=> N-Carbamoylsarcosine. ATP + N-Methylhydantoin + 2 H2O <=> ADP + Orthophosphate + N-Carbamoylsarcosine (R03187, EC 3.5.2.14). Catalysed by N-methylhydantoinase A: FCN45_20550; N-methylhydantoinase B: FCN45_20545.
* L-Glutamate 5-semialdehyde <=> L-Glutamate. L-Glutamate 5-semialdehyde + NAD+ + H2O <=> L-Glutamate + NADH + H+ (R00245, EC 1.2.1.88). Catalysed by RHH-type transcriptional regulator, proline utilization regulon repressor / proline dehydrogenase / delta 1-pyrroline-5-carboxylate dehydrogenase: putA.
* 3'-Phosphoadenylyl sulfate <=> Adenylyl sulfate. 3'-Phosphoadenylyl sulfate + H2O <=> Adenylyl sulfate + Orthophosphate (R00508, EC 3.1.3.7). Catalysed by 3'(2'), 5'-bisphosphate nucleotidase: cysQ (FCN45_17100).
* Parapyruvate <=> Pyruvate. Parapyruvate <=> 2 Pyruvate (R00008, EC 4.1.3.17). Catalysed by 4-hydroxy-4-methyl-2-oxoglutarate aldolase: ligK (FCN45_11145), FCN45_23485.
* D-Galactose <=> D-Tagatose (R13545, EC 5.3.1.4). Catalysed by L-arabinose isomerase: araA.
* UDP-L-arabinose <=> UDP-L-arabinofuranose (R09009, EC 5.4.99.9). Catalysed by UDP-galactopyranose mutase: glf.
* Lactose <=> alpha-D-Glucose + D-Galactose. Lactose + H2O <=> alpha-D-Glucose + D-Galactose (R01678, EC 3.2.1.23). Catalysed by beta-galactosidase: FCN45_04445.
* sn-Glycerol 3-phosphate <=> Glycerone phosphate. sn-Glycerol 3-phosphate + NAD+ <=> Glycerone phosphate + NADH + H+ (R00842, EC 1.1.1.94). Catalysed by glycerol-3-phosphate dehydrogenase (NAD(P)+): gpsA (FCN45_18975).
* sn-Glycerol 3-phosphate <=> Glycerone phosphate. sn-Glycerol 3-phosphate + NADP+ <=> Glycerone phosphate + NADPH + H+ (R00844, EC 1.1.1.94). Catalysed by glycerol-3-phosphate dehydrogenase (NAD(P)+): gpsA.
* sn-Glycerol 3-phosphate <=> Glycerol. ATP + Glycerol <=> ADP + sn-Glycerol 3-phosphate (R00847, EC 2.7.1.30). Catalysed by glycerol kinase: FCN45_07930, glpK (FCN45_18840).
* sn-Glycerol 3-phosphate <=> Glycerone phosphate. sn-Glycerol 3-phosphate + FAD <=> Glycerone phosphate + FADH2 (R00848, EC 1.1.5.3). Catalysed by glycerol-3-phosphate dehydrogenase: FCN45_09750, FCN45_18070.
* sn-Glycerol 3-phosphate <=> 1-Acyl-sn-glycerol 3-phosphate. Acyl phosphate + sn-Glycerol 3-phosphate <=> 1-Acyl-sn-glycerol 3-phosphate + Orthophosphate (R12241, EC 2.3.1.275). Catalysed by acyl phosphate:glycerol-3-phosphate acyltransferase: plsY (FCN45_16695).
* 1-Organyl-2-lyso-sn-glycero-3-phosphocholine <=> 1-Radyl-2-acyl-sn-glycero-3-phosphocholine. 1-Radyl-2-acyl-sn-glycero-3-phosphocholine + H2O <=> 1-Organyl-2-lyso-sn-glycero-3-phosphocholine + Carboxylate (R07387, EC 3.1.1.4). Catalysed by phospholipase A1/A2: pldA.
* 1,2-Diacyl-sn-glycerol <=> Phosphatidate. ATP + 1,2-Diacyl-sn-glycerol <=> ADP + Phosphatidate (R02240, EC 2.7.1.107). Catalysed by diacylglycerol kinase (ATP): FCN45_01550.
* N-Acetyl-D-glucosamine 6-phosphate <=> D-Glucosamine 6-phosphate. N-Acetyl-D-glucosamine 6-phosphate + H2O <=> D-Glucosamine 6-phosphate + Acetate (R02059, EC 3.5.1.25). Catalysed by N-acetylglucosamine-6-phosphate deacetylase: FCN45_04470, nagA (FCN45_05715).
* N-Acetyl-D-glucosamine 6-phosphate <=> N-Acetyl-D-mannosamine 6-phosphate (R02087, EC 5.1.3.9). Catalysed by N-acylglucosamine-6-phosphate 2-epimerase: FCN45_22120.
* N-Acetyl-D-glucosamine 6-phosphate <=> N-Acetylmuramic acid 6-phosphate. (R)-Lactate + N-Acetyl-D-glucosamine 6-phosphate <=> N-Acetylmuramic acid 6-phosphate + H2O (R08555, EC 4.2.1.126). Catalysed by N-acetylmuramic acid 6-phosphate etherase: murQ (FCN45_01760).
* 3-(Methylthio)propanoate <=> 1,2-Dihydroxy-5-(methylthio)pent-1-en-3-one. 1,2-Dihydroxy-5-(methylthio)pent-1-en-3-one + Oxygen <=> 3-(Methylthio)propanoate + Formate + CO (R07363, EC 1.13.11.53). Catalysed by 1,2-dihydroxy-3-keto-5-methylthiopentene dioxygenase: FCN45_04160.
* Ethylene glycol <=> Glycolaldehyde. Ethylene glycol + NAD+ <=> Glycolaldehyde + NADH + H+ (R01781, EC 1.1.1.77). Catalysed by lactaldehyde reductase: fucO (FCN45_08325).
* Globotriaosylceramide <=> Globoside. H2O + Globoside <=> N-Acetyl-D-galactosamine + Globotriaosylceramide (R05963, EC 3.2.1.52). Catalysed by hexosaminidase: FCN45_02630, FCN45_12695.
* GM3 <=> GM2. GM2 + H2O <=> GM3 + N-Acetyl-D-galactosamine (R06004, EC 3.2.1.52). Catalysed by hexosaminidase: FCN45_02630, FCN45_12695.
* 5-Dehydro-4-deoxy-D-glucuronate <=> (4S)-4,6-Dihydroxy-2,5-dioxohexanoate (R04383, EC 5.3.1.17). Catalysed by 4-deoxy-L-threo-5-hexosulose-uronate ketol-isomerase: kduI (FCN45_08525).
* 4-Deoxy-L-threo-hex-4-enopyranuronate <=> 5-Dehydro-4-deoxy-D-glucuronate (R13196, EC 4.2.99.25). Catalysed by unsaturated pyranuronate lyase: FCN45_09260.
* CDP-diacylglycerol <=> Phosphatidylglycerophosphate. CDP-diacylglycerol + sn-Glycerol 3-phosphate <=> CMP + Phosphatidylglycerophosphate (R01801, EC 2.7.8.5). Catalysed by CDP-diacylglycerol---glycerol-3-phosphate 3-phosphatidyltransferase: pgsA (FCN45_07250).
* Phosphatidylglycerophosphate <=> Phosphatidylglycerol. Phosphatidylglycerophosphate + H2O <=> Phosphatidylglycerol + Orthophosphate (R02029, EC 3.1.3.27). Catalysed by phosphatidylglycerophosphatase B: pgpB (FCN45_10360).
* Cardiolipin <=> Phosphatidylglycerol. 2 Phosphatidylglycerol <=> Cardiolipin + Glycerol (R07390, EC 2.7.8.-). Catalysed by cardiolipin synthase A/B: clsB (FCN45_06135), cls (FCN45_10510).
* Cardiolipin <=> Phosphatidylglycerol. Phosphatidylglycerol + Phosphatidylethanolamine <=> Cardiolipin + Ethanolamine (R11062, EC 2.7.8.-). Catalysed by cardiolipin synthase C: FCN45_07400.
* D-Glucose 6-phosphate <=> D-Glucose. ATP + D-Glucose <=> ADP + D-Glucose 6-phosphate (R00299, EC 2.7.1.2). Catalysed by glucokinase: FCN45_13635.
* D-Glucose 6-phosphate <=> D-Fructose 6-phosphate (R00771, EC 5.3.1.9). Catalysed by glucose-6-phosphate isomerase: FCN45_01285.
* Lactosylceramide <=> Glucosylceramide. Lactosylceramide + H2O <=> Glucosylceramide + D-Galactose (R03355, EC 3.2.1.23). Catalysed by beta-galactosidase: FCN45_04445.
* Lactosylceramide sulfate <=> Gangliotriaosylceramide-II3 sulfate. Gangliotriaosylceramide-II3 sulfate + H2O <=> Lactosylceramide sulfate + N-Acetyl-D-galactosamine (R12963, EC 3.2.1.52). Catalysed by hexosaminidase: FCN45_02630, FCN45_12695.
* Glutathione <=> Cys-Gly. Glutathione + H2O <=> Cys-Gly + L-Glutamate (R00494, EC 3.4.19.13). Catalysed by gamma-glutamyltranspeptidase / glutathione hydrolase: FCN45_00450, FCN45_01460.
* Cys-Gly <=> Glycine + L-Cysteine. Cys-Gly + H2O <=> L-Cysteine + Glycine (R00899, EC 3.4.11.1, 3.4.11.2, 3.4.11.23, 3.4.13.-). Catalysed by leucyl aminopeptidase: pepA (FCN45_02690); aminopeptidase N: pepN (FCN45_06950); dipeptidase D: pepD (FCN45_04230); PepB aminopeptidase: pepB (FCN45_14275).
* Glutathione <=> (5-L-Glutamyl)-L-amino acid. Glutathione + L-Amino acid <=> Cys-Gly + (5-L-Glutamyl)-L-amino acid (R01262, EC 2.3.2.2). Catalysed by gamma-glutamyltranspeptidase / glutathione hydrolase: FCN45_00450, FCN45_01460.
* Glutathione <=> R-S-Glutathione. RX + Glutathione <=> Halide + R-S-Glutathione (R03522, EC 2.5.1.18). Catalysed by glutathione S-transferase: FCN45_01695, gstA (FCN45_08865), FCN45_13290, FCN45_15945, FCN45_18585, FCN45_21590.
* R-S-Glutathione <=> R-S-Cysteinylglycine. R-S-Glutathione + H2O <=> R-S-Cysteinylglycine + L-Glutamate (R03916, EC 2.3.2.2). Catalysed by gamma-glutamyltranspeptidase / glutathione hydrolase: FCN45_00450, FCN45_01460.
* R-S-Cysteinylglycine <=> S-Substituted L-cysteine. R-S-Cysteinylglycine + H2O <=> S-Substituted L-cysteine + Glycine (R04951, EC 3.4.11.1, 3.4.11.2, 3.4.11.23, 3.4.13.-). Catalysed by leucyl aminopeptidase: pepA; aminopeptidase N: pepN; dipeptidase D: pepD; PepB aminopeptidase: pepB.
* Glutathione disulfide <=> Glutathione. 2 Glutathione + NADP+ <=> Glutathione disulfide + NADPH + H+ (R00115, EC 1.8.1.7). Catalysed by glutathione reductase (NADPH): gorA (FCN45_18290).
* Glutathione <=> 5-Oxoproline + Cys-Gly. Glutathione <=> Cys-Gly + 5-Oxoproline (R11861, EC 4.3.2.7). Catalysed by glutathione-specific gamma-glutamylcyclotransferase: FCN45_11270.
* Glutathione disulfide <=> Glutathione. Hydrogen peroxide + 2 Glutathione <=> Glutathione disulfide + 2 H2O (R00274, EC 1.11.1.9). Catalysed by glutathione peroxidase: FCN45_08605, FCN45_22170.
* Nitroalkane <=> Nitrite. Ethylnitronate + Oxygen + Reduced FMN <=> Acetaldehyde + Nitrite + FMN + H2O (R00025, EC 1.13.12.16). Catalysed by nitronate monooxygenase: FCN45_08175.
* Pyridoxal <=> Pyridoxal phosphate. Pyridoxal phosphate + H2O <=> Pyridoxal + Orthophosphate (R00173, EC 3.1.3.74). Catalysed by pyridoxal phosphatase: FCN45_06040; sugar-phosphatase / pyridoxal phosphatase: yigL.
* (R)-Malate <=> Pyruvate. (R)-Malate + NAD+ <=> Pyruvate + CO2 + NADH + H+ (R00215, EC 1.1.1.83). Catalysed by tartrate dehydrogenase/decarboxylase / D-malate dehydrogenase: FCN45_15925.
* 4-Carboxy-4-hydroxy-2-oxoadipate <=> Oxaloacetate. 4-Carboxy-4-hydroxy-2-oxoadipate <=> Oxaloacetate + Pyruvate (R00350, EC 4.1.3.17). Catalysed by 4-hydroxy-4-methyl-2-oxoglutarate aldolase: ligK, FCN45_23485.
* 4-Hydroxy-2-oxoglutarate <=> Glyoxylate. 4-Hydroxy-2-oxoglutarate <=> Pyruvate + Glyoxylate (R00470, EC 4.1.3.42). Catalysed by 2-dehydro-3-deoxyphosphogluconate aldolase / (4S)-4-hydroxy-2-oxoglutarate aldolase: FCN45_10985.
* L-Asparagine <=> L-Aspartate. L-Asparagine + H2O <=> L-Aspartate + Ammonia (R00485, EC 3.5.1.1). Catalysed by L-asparaginase: ansA (FCN45_10645); L-asparaginase / beta-aspartyl-peptidase: FCN45_06520.
* L-Asparagine <=> L-Aspartate. ATP + L-Aspartate + L-Glutamine + H2O <=> AMP + Diphosphate + L-Asparagine + L-Glutamate (R00578, EC 6.3.5.4). Catalysed by asparagine synthase (glutamine-hydrolysing): FCN45_05700.
* ITP <=> IDP. ITP + H2O <=> IDP + Orthophosphate (R00719, EC 3.6.1.73). Catalysed by inosine/xanthosine triphosphatase: yjjX (FCN45_03085).
* ITP <=> IMP. ITP + H2O <=> IMP + Diphosphate (R00720, EC 3.6.1.66). Catalysed by XTP/dITP diphosphohydrolase: FCN45_15690, FCN45_19875; nucleoside triphosphate diphosphatase: mazG.
* ITP <=> IDP. ATP + IDP <=> ADP + ITP (R00722, EC 2.7.4.6). Catalysed by nucleoside-diphosphate kinase: FCN45_14250.
* Ethanol <=> Acetaldehyde. Ethanol + NADP+ <=> Acetaldehyde + NADPH + H+ (R00746, EC 1.1.1.2). Catalysed by alcohol/geraniol dehydrogenase (NADP+): FCN45_21310; alcohol dehydrogenase (NADP+): FCN45_01630, FCN45_20865.
* Ethanol <=> Acetaldehyde. Ethanol + NAD+ <=> Acetaldehyde + NADH + H+ (R00754, EC 1.1.1.1). Catalysed by S-(hydroxymethyl)glutathione dehydrogenase / alcohol dehydrogenase: FCN45_12880; acetaldehyde dehydrogenase / alcohol dehydrogenase: adhE; alcohol dehydrogenase, propanol-preferring: adhP.
* Mannitol <=> D-Fructose. Mannitol + NAD+ <=> D-Fructose + NADH + H+ (R00868, EC 1.1.1.11). Catalysed by D-arabinitol 4-dehydrogenase: FCN45_13310.
* D-Ribose <=> D-Ribose 5-phosphate. ATP + D-Ribose <=> ADP + D-Ribose 5-phosphate (R01051, EC 2.7.1.15). Catalysed by ribokinase: FCN45_11365, FCN45_13910, rbsK (FCN45_19385).
* ADP-ribose <=> D-Ribose 5-phosphate. ADP-ribose + H2O <=> AMP + D-Ribose 5-phosphate (R01054, EC 3.6.1.13, 3.6.1.-). Catalysed by ADP-ribose diphosphatase: FCN45_16610; ADP compounds hydrolase: nudE (FCN45_17970).
* Butanal <=> Butanoyl-CoA. Butanal + CoA + NAD+ <=> Butanoyl-CoA + NADH + H+ (R01172, EC 1.2.1.10). Catalysed by acetaldehyde dehydrogenase / alcohol dehydrogenase: adhE.
* 2-Oxosuccinamate <=> Oxaloacetate. 2-Oxosuccinamate + H2O <=> Oxaloacetate + Ammonia (R00348, EC 3.5.1.3). Catalysed by omega-amidase: FCN45_04140.
* Phenyllactate <=> Phenylpyruvate. Phenyllactate + NAD+ <=> Phenylpyruvate + NADH + H+ (R01370, EC 1.1.1.237). Catalysed by hydroxycarboxylate dehydrogenase B: FCN45_05475.
* Phenyllactate <=> Phenylpyruvate. Phenyllactate + NADP+ <=> Phenylpyruvate + NADPH + H+ (R01371, EC 1.1.1.237). Catalysed by hydroxycarboxylate dehydrogenase B: FCN45_05475.
* Acyl-[acyl-carrier protein] <=> trans-2,3-Dehydroacyl-[acyl-carrier protein]. Acyl-[acyl-carrier protein] + NADP+ <=> trans-2,3-Dehydroacyl-[acyl-carrier protein] + NADPH + H+ (R01404, EC 1.3.1.10). Catalysed by enoyl-[acyl-carrier protein] reductase I: fabI.
* 5-Methylcytosine <=> Thymine. 5-Methylcytosine + H2O <=> Thymine + Ammonia (R01411, EC 3.5.4.1). Catalysed by cytosine/creatinine deaminase: codA, FCN45_19665.
* 2-Dehydro-3-deoxy-D-xylonate <=> Pyruvate. 2-Dehydro-3-deoxy-D-xylonate <=> Pyruvate + Glycolaldehyde (R01782, EC 4.1.2.28). Catalysed by 2-dehydro-3-deoxy-D-pentonate aldolase: FCN45_14855.
* D-Xylose <=> D-Xylulose (R01432, EC 5.3.1.5). Catalysed by xylose isomerase: xylA, FCN45_11355.
* Cob(I)alamin <=> Cobamide coenzyme. ATP + Cob(I)alamin <=> Triphosphate + Cobamide coenzyme (R01492, EC 2.5.1.17). Catalysed by cob(I)alamin adenosyltransferase: cobO.
* Deoxycytidine <=> dCMP. dCMP + H2O <=> Deoxycytidine + Orthophosphate (R01664, EC 3.1.3.5, 3.1.3.89, 3.1.3.-). Catalysed by 5'-nucleotidase: FCN45_05705; 5'/3'-nucleotidase: surE; 5'-deoxynucleotidase: FCN45_13250; pyrimidine 5'-nucleotidase: FCN45_02970; 5'-nucleotidase / UDP-sugar diphosphatase: FCN45_05040.
* Pyridoxal <=> Pyridoxine. Pyridoxine + NADP+ <=> Pyridoxal + NADPH + H+ (R01708, EC 1.1.1.65). Catalysed by pyridoxine 4-dehydrogenase: FCN45_19625.
* Pyridoxal <=> Pyridoxamine. Pyridoxamine + H2O + Oxygen <=> Pyridoxal + Ammonia + Hydrogen peroxide (R01710, EC 1.4.3.5). Catalysed by pyridoxamine 5'-phosphate oxidase: pdxH, FCN45_20415.
* Pyridoxal <=> Pyridoxine. Pyridoxine + Oxygen <=> Pyridoxal + Hydrogen peroxide (R01711, EC 1.4.3.5). Catalysed by pyridoxamine 5'-phosphate oxidase: pdxH, FCN45_20415.
* (R)-S-Lactoylglutathione <=> (R)-Lactate. (R)-S-Lactoylglutathione + H2O <=> Glutathione + (R)-Lactate (R01736, EC 3.1.2.6). Catalysed by hydroxyacylglutathione hydrolase: gloB (FCN45_04015), FCN45_06925.
* 2-Keto-D-gluconic acid <=> D-Gluconic acid. D-Gluconic acid + NADP+ <=> 2-Keto-D-gluconic acid + NADPH + H+ (R01739, EC 1.1.1.215). Catalysed by glyoxylate/hydroxypyruvate/2-ketogluconate reductase: ghrB.
* 2-Keto-D-gluconic acid <=> D-Gluconic acid. D-Gluconic acid + FAD <=> 2-Keto-D-gluconic acid + FADH2 (R01741, EC 1.1.99.3). Catalysed by gluconate 2-dehydrogenase alpha chain: FCN45_01815, FCN45_02725, FCN45_21360; gluconate 2-dehydrogenase gamma chain: FCN45_01810, FCN45_02720, FCN45_21365; gluconate 2-dehydrogenase (acceptor) , cytochrome c subunit: FCN45_01820.
* O-Acetyl-L-homoserine <=> L-Homoserine. Acetyl-CoA + L-Homoserine <=> CoA + O-Acetyl-L-homoserine (R01776, EC 2.3.1.31). Catalysed by homoserine O-succinyltransferase/O-acetyltransferase: metA.
* Quinate <=> 3-Dehydroquinate. Quinate + PQQ <=> PQQH2 + 3-Dehydroquinate (R01873, EC 1.1.5.8). Catalysed by quinate dehydrogenase (quinone): FCN45_14200.
* D-Glucosamine <=> D-Glucosamine 6-phosphate. ATP + D-Glucosamine <=> ADP + D-Glucosamine 6-phosphate (R01961, EC 2.7.1.8). Catalysed by glucosamine kinase: FCN45_01905.
* O-Acetyl-L-homoserine <=> L-Homocysteine. O-Acetyl-L-homoserine + Thiosulfate + Thioredoxin + H+ <=> L-Homocysteine + Sulfite + Thioredoxin disulfide + Acetate (R02026). Catalysed by cystathionine gamma-synthase: metB.
* Mannitol <=> D-Mannitol 1-phosphate. D-Mannitol 1-phosphate + H2O <=> Mannitol + Orthophosphate (R02167, EC 3.1.3.22). Catalysed by mannitol-1-/sugar-/sorbitol-6-phosphatase: FCN45_13255; mannitol-1-/sugar-/sorbitol-6-/2-deoxyglucose-6-phosphatase: hxpB (FCN45_08530).
* D-Mannitol 1-phosphate <=> D-Fructose 6-phosphate. D-Mannitol 1-phosphate + NAD+ <=> D-Fructose 6-phosphate + NADH + H+ (R00758, EC 1.1.1.17). Catalysed by mannitol-1-phosphate 5-dehydrogenase: mtlD (FCN45_00435).
* Propane-1,2-diol <=> (S)-Lactaldehyde. Propane-1,2-diol + NAD+ <=> (S)-Lactaldehyde + NADH + H+ (R02257, EC 1.1.1.77). Catalysed by lactaldehyde reductase: fucO.
* (S)-Lactaldehyde <=> (S)-Lactate. (S)-Lactaldehyde + NAD+ + H2O <=> (S)-Lactate + NADH + H+ (R01446, EC 1.2.1.22). Catalysed by lactaldehyde dehydrogenase / glycolaldehyde dehydrogenase: aldA.
* Arachidonate <=> Phosphatidylcholine. Phosphatidylcholine + H2O <=> 1-Acyl-sn-glycero-3-phosphocholine + Arachidonate (R01317, EC 3.1.1.4). Catalysed by phospholipase A1/A2: pldA.
* Nicotinamide-beta-riboside <=> Nicotinamide. Nicotinamide-beta-riboside + Orthophosphate <=> Nicotinamide + alpha-D-Ribose 1-phosphate (R02294, EC 2.4.2.1). Catalysed by purine-nucleoside phosphorylase: deoD.
* Nicotinamide-beta-riboside <=> Nicotinamide D-ribonucleotide. Nicotinamide D-ribonucleotide + H2O <=> Nicotinamide-beta-riboside + Orthophosphate (R02323, EC 3.1.3.5). Catalysed by 5'-nucleotidase: FCN45_05705; 5'/3'-nucleotidase: surE; 5'-nucleotidase / UDP-sugar diphosphatase: FCN45_05040.
* Nicotinamide D-ribonucleotide <=> NAD+. NAD+ + H2O <=> AMP + Nicotinamide D-ribonucleotide (R00103, EC 3.6.1.22, 3.6.1.9). Catalysed by NAD+ diphosphatase: nudC; nucleoside triphosphate diphosphatase: mazG.
* Nicotinamide D-ribonucleotide <=> NAD+. ATP + Nicotinamide D-ribonucleotide <=> Diphosphate + NAD+ (R00137, EC 2.7.7.1, 2.7.7.18). Catalysed by nicotinate-nucleotide adenylyltransferase: nadD; HTH-type transcriptional regulator, transcriptional repressor of NAD biosynthesis genes: nadR.
* Nicotinamide D-ribonucleotide <=> Nicotinate D-ribonucleotide. Nicotinamide D-ribonucleotide + H2O <=> Nicotinate D-ribonucleotide + Ammonia (R02322, EC 3.5.1.42). Catalysed by nicotinamide-nucleotide amidase: pncC (FCN45_14845).
* Nicotinamide-beta-riboside <=> Nicotinamide D-ribonucleotide. ATP + Nicotinamide-beta-riboside <=> ADP + Nicotinamide D-ribonucleotide (R02324, EC 2.7.1.22). Catalysed by HTH-type transcriptional regulator, transcriptional repressor of NAD biosynthesis genes: nadR.
* L-Rhamnose <=> L-Rhamnulose (R02437, EC 5.3.1.14). Catalysed by L-rhamnose isomerase: FCN45_09920.
* L-Rhamnulose <=> L-Rhamnulose 1-phosphate. ATP + L-Rhamnulose <=> ADP + L-Rhamnulose 1-phosphate (R03014, EC 2.7.1.5). Catalysed by rhamnulokinase: rhaB.
* L-Rhamnulose 1-phosphate <=> Glycerone phosphate. L-Rhamnulose 1-phosphate <=> Glycerone phosphate + (S)-Lactaldehyde (R02263, EC 4.1.2.19). Catalysed by rhamnulose-1-phosphate aldolase: rhaD.
* L-Rhamnonate <=> 2-Dehydro-3-deoxy-L-rhamnonate. L-Rhamnonate <=> 2-Dehydro-3-deoxy-L-rhamnonate + H2O (R03774, EC 4.2.1.90). Catalysed by L-rhamnonate dehydratase: rhmD (FCN45_18215).
* 2-Dehydro-3-deoxy-L-rhamnonate <=> (S)-Lactaldehyde. 2-Dehydro-3-deoxy-L-rhamnonate <=> (S)-Lactaldehyde + Pyruvate (R02261, EC 4.1.2.53). Catalysed by 2-dehydro-3-deoxy-L-rhamnonate aldolase: FCN45_18205.
* Deoxycytidine <=> Deoxyuridine. Deoxycytidine + H2O <=> Deoxyuridine + Ammonia (R02485, EC 3.5.4.5). Catalysed by cytidine deaminase: cdd.
